One subsystem of 2702.516 (emmamglass/bacterialvaginosis_interactions), a genome-scale metabolic model of Gardnerella vaginalis: 9 reactions and 6 genes.
The model file names no subsystems; reactions are grouped by the subsystem or pathway that their identifiers have in BiGG, VMH, KEGG or MetaCyc, so a group may be only a fragment of its pathway.
Gene identifiers with a prefix, such as gva:HMPREF0424_0360, appear to be sequence matches in KEGG and can belong to other species.

- Mevalonic acid + 2 NAD + CoA ⇌ 2 NADH + 2 H+ + HMG-CoA in the cytosol. Hydroxymethylglutaryl-Coa Reductase (EC 1.1.1.88), encoded by gva:HMPREF0424_0360.
- 5-diphosphomevalonate + ATP → Isopentenyldiphosphate + ADP + Phosphate + CO2 in the cytosol. Atp:(R)-5-Diphosphomevalonate Carboxy-Lyase (Adding Atp; Isopentenyl-Diphosphate-Forming) (EC 4.1.1.33), encoded by gva:HMPREF0424_0313.
- Geranyldiphosphate + Isopentenyldiphosphate → Farnesyldiphosphate + PPi + H+ in the cytosol. (2E,6E)-farnesyl diphosphate synthase (EC 2.5.1.10), encoded by gva:HMPREF0424_0690.
- Isopentenyldiphosphate + Farnesyldiphosphate → Geranylgeranyl diphosphate + PPi + H+ in the cytosol. Trans,Trans-Farnesyl-Diphosphate:Isopentenyl-Diphosphate Farnesyltranstransferase (EC 2.5.1.29), encoded by gva:HMPREF0424_0690.
- DMAPP + Isopentenyldiphosphate → PPi + H+ + Geranyldiphosphate in the cytosol. (2E,6E)-farnesyl diphosphate synthetase (EC 2.5.1.1), encoded by gva:HMPREF0424_0690.
- trans,trans,cis-Geranylgeranyl diphosphate + 7 Isopentenyldiphosphate → 7 PPi + 7 H+ + Bactoprenyl diphosphate in the cytosol. Di-Trans,Poly-Cis-Decaprenyl-Diphosphate:Isopentenyl-Diphosphate (EC 2.5.1.31), encoded by gva:HMPREF0424_0451.
- Isopentenyldiphosphate ⇌ DMAPP in the cytosol. Isopentenylpyrophosphate Isomerase (EC 5.3.3.2), encoded by gva:HMPREF0424_0314.
- 1-Hydroxy-2-methyl-2-butenyl 4-diphosphate + NADH + H+ → H2O + NAD + DMAPP in the cytosol. (E)-4-hydroxy-3-methylbut-2-en-1-yl diphosphate reductase (EC 1.17.1.2), encoded by mtho:MOTHE_c13140.
- NADPH + H+ + 1-Hydroxy-2-methyl-2-butenyl 4-diphosphate → H2O + NADP + Isopentenyldiphosphate in the cytosol. (E)-4-hydroxy-3-methylbut-2-en-1-yl diphosphate reductase (EC 1.17.1.2), encoded by mtho:MOTHE_c13140.

Subsystem: Terpenoid backbone biosynthesis